# Nucleotide metabolism - Kroppenstedtia eburnea
KEGG pathway keb01232
Organism: Kroppenstedtia eburnea (Prokaryotes > Bacteria > Bacilli > Kroppenstedtia)
Projected from a reference pathway through KEGG orthologs, so not all of it need apply to this organism.
Class: Pathway map

## Deoxyribonucleotide biosynthesis, ADP/GDP/CDP/UDP => dATP/dGTP/dCTP/dUTP (module M00053, complete in this genome)
1. ADP => dADP. dADP + Thioredoxin disulfide + H2O <=> Thioredoxin + ADP (R02017, EC 1.17.4.1). Catalysed by ribonucleoside-diphosphate reductase alpha chain: GXN75_00620, GXN75_07825; ribonucleoside-diphosphate reductase beta chain: GXN75_00625, GXN75_10320.
2. dADP <=> dATP. ATP + dADP <=> ADP + dATP (R01137, EC 2.7.4.6). Catalysed by nucleoside-diphosphate kinase: ndk (GXN75_08615).
3. New starting compound: GDP => dGDP. dGDP + Thioredoxin disulfide + H2O <=> GDP + Thioredoxin (R02019, EC 1.17.4.1). Catalysed by ribonucleoside-diphosphate reductase alpha chain: GXN75_00620, GXN75_07825; ribonucleoside-diphosphate reductase beta chain: GXN75_00625, GXN75_10320.
4. dGDP <=> dGTP. ATP + dGDP <=> ADP + dGTP (R01857, EC 2.7.4.6). Catalysed by nucleoside-diphosphate kinase: ndk.
5. New starting compound: CDP => dCDP. dCDP + Thioredoxin disulfide + H2O <=> Thioredoxin + CDP (R02024, EC 1.17.4.1). Catalysed by ribonucleoside-diphosphate reductase alpha chain: GXN75_00620, GXN75_07825; ribonucleoside-diphosphate reductase beta chain: GXN75_00625, GXN75_10320.
6. dCDP <=> dCTP. ATP + dCDP <=> ADP + dCTP (R02326, EC 2.7.4.6). Catalysed by nucleoside-diphosphate kinase: ndk.
7. New starting compound: UDP <=> dUDP. dUDP + Thioredoxin disulfide + H2O <=> Thioredoxin + UDP (R02018, EC 1.17.4.1). Catalysed by ribonucleoside-diphosphate reductase alpha chain: GXN75_00620, GXN75_07825; ribonucleoside-diphosphate reductase beta chain: GXN75_00625, GXN75_10320.
8. dUDP <=> dUTP. ATP + dUDP <=> ADP + dUTP (R02331, EC 2.7.4.6). Catalysed by nucleoside-diphosphate kinase: ndk.

## Pyrimidine deoxyribonucleotide biosynthesis, UDP => dTTP (module M00938, complete in this genome)
1. UDP <=> dUDP. Reaction R02018 (GXN75_00620, GXN75_07825, GXN75_00625, GXN75_10320), as in step 7 of module M00053.
2. dUDP <=> dUTP. Reaction R02331 (ndk), as in step 8 of module M00053.
3. dUTP => dUMP. dUTP + H2O <=> dUMP + Diphosphate (R02100, EC 3.6.1.23). Catalysed by dUTP diphosphatase: dut (GXN75_09570).
4. dUMP => dTMP. dUMP + 5,10-Methylenetetrahydrofolate <=> Dihydrofolate + dTMP (R02101, EC 2.1.1.45). Catalysed by thymidylate synthase: GXN75_13300.
5. dTMP => dTDP. ATP + dTMP <=> ADP + dTDP (R02094, EC 2.7.4.9). Catalysed by dTMP kinase: GXN75_00530.
6. dTDP <=> dTTP. ATP + dTDP <=> ADP + dTTP (R02093, EC 2.7.4.6). Catalysed by nucleoside-diphosphate kinase: ndk.

## Guanine ribonucleotide biosynthesis, IMP => GDP,GTP (module M00050, complete in this genome)
1. IMP => Xanthosine 5'-phosphate. IMP + NAD+ + H2O <=> Xanthosine 5'-phosphate + NADH + H+ (R01130, EC 1.1.1.205). Catalysed by IMP dehydrogenase: guaB (GXN75_00045).
2. Xanthosine 5'-phosphate => GMP. ATP + Xanthosine 5'-phosphate + Ammonia <=> AMP + Diphosphate + GMP (R01230, EC 6.3.5.2). Catalysed by GMP synthase (glutamine-hydrolysing): guaA (GXN75_02360). Alternatively: ATP + Xanthosine 5'-phosphate + L-Glutamine + H2O <=> AMP + Diphosphate + GMP + L-Glutamate (R01231, EC 6.3.5.2). Catalysed by GMP synthase (glutamine-hydrolysing): guaA.
3. GMP <=> GDP. ATP + GMP <=> ADP + GDP (R00332, EC 2.7.4.8). Catalysed by guanylate kinase: gmk (GXN75_10790).
4. GDP <=> GTP. ATP + GDP <=> ADP + GTP (R00330, EC 2.7.4.6). Catalysed by nucleoside-diphosphate kinase: ndk.

## Pyrimidine ribonucleotide biosynthesis, UMP => UDP/UTP,CDP/CTP (module M00052, complete in this genome)
1. UMP <=> UDP. ATP + UMP <=> ADP + UDP (R00158, EC 2.7.4.22). Catalysed by uridylate kinase: GXN75_09675.
2. UDP <=> UTP. ATP + UDP <=> ADP + UTP (R00156, EC 2.7.4.6). Catalysed by nucleoside-diphosphate kinase: ndk.
3. UTP => CTP. ATP + UTP + Ammonia <=> ADP + Orthophosphate + CTP (R00571, EC 6.3.4.2). Catalysed by CTP synthase: GXN75_17015. Alternatively: ATP + UTP + L-Glutamine + H2O <=> ADP + Orthophosphate + CTP + L-Glutamate (R00573, EC 6.3.4.2). Catalysed by CTP synthase: GXN75_17015.
4. CTP <=> CDP. ATP + CDP <=> ADP + CTP (R00570, EC 2.7.4.6). Catalysed by nucleoside-diphosphate kinase: ndk.

## Adenine ribonucleotide biosynthesis, IMP => ADP,ATP (module M00049, complete in this genome)
1. IMP => N6-(1,2-Dicarboxyethyl)-AMP. GTP + IMP + L-Aspartate <=> GDP + Orthophosphate + N6-(1,2-Dicarboxyethyl)-AMP (R01135, EC 6.3.4.4). Catalysed by adenylosuccinate synthase: GXN75_17240.
2. N6-(1,2-Dicarboxyethyl)-AMP => AMP. N6-(1,2-Dicarboxyethyl)-AMP <=> Fumarate + AMP (R01083, EC 4.3.2.2). Catalysed by adenylosuccinate lyase: purB (GXN75_02440).
3. AMP <=> ADP. ATP + AMP <=> 2 ADP (R00127, EC 2.7.4.3). Catalysed by adenylate kinase: GXN75_01400.
4. ADP <=> ATP. ATP + NDP <=> ADP + Nucleoside triphosphate (R00331, EC 2.7.4.6). Catalysed by nucleoside-diphosphate kinase: ndk.

## Adenine ribonucleotide degradation, AMP => Urate (module M00958, partly present)
1. AMP => IMP. Reaction R00181. No gene is listed for this step.
2. IMP => Inosine. IMP + H2O <=> Inosine + Orthophosphate (R01126, EC 3.1.3.5). Catalysed by 5'-nucleotidase: GXN75_02720.
3. From the substrate of step 1: AMP => Adenosine. AMP + H2O <=> Adenosine + Orthophosphate (R00183, EC 3.1.3.5). Catalysed by 5'-nucleotidase: GXN75_02720.
4. Adenosine => Inosine. Adenosine + H2O <=> Inosine + Ammonia (R01560, EC 3.5.4.4). Catalysed by purine-nucleoside/S-methyl-5'-thioadenosine phosphorylase / adenosine deaminase: pgeF (GXN75_11085).
5. Inosine <=> Hypoxanthine. Inosine + Orthophosphate <=> Hypoxanthine + alpha-D-Ribose 1-phosphate (R01863, EC 2.4.2.1). Catalysed by purine-nucleoside phosphorylase: GXN75_08275, GXN75_08280; purine-nucleoside/S-methyl-5'-thioadenosine phosphorylase / adenosine deaminase: pgeF.
6. Hypoxanthine => Xanthine. Reaction R01768 or R01769. No gene is listed for this step.
7. Xanthine => Urate. Reaction R02103 or R02107. No gene is listed for this step.

## Guanine ribonucleotide degradation, GMP => Urate (module M00959, partly present)
1. GMP => Guanosine. GMP + H2O <=> Guanosine + Orthophosphate (R01227, EC 3.1.3.5). Catalysed by 5'-nucleotidase: GXN75_02720.
2. Guanosine <=> Guanine. Guanosine + Orthophosphate <=> Guanine + alpha-D-Ribose 1-phosphate (R02147, EC 2.4.2.1). Catalysed by purine-nucleoside phosphorylase: GXN75_08275, GXN75_08280; purine-nucleoside/S-methyl-5'-thioadenosine phosphorylase / adenosine deaminase: pgeF.
3. Guanine => Xanthine. Guanine + H2O <=> Xanthine + Ammonia (R01676, EC 3.5.4.3). Catalysed by guanine deaminase: GXN75_09015, GXN75_15435.
4. Xanthine => Urate. Reaction R02103 or R02107. No gene is listed for this step.

## Further reactions
  Adenine <=> AMP. AMP + Diphosphate <=> Adenine + 5-Phospho-alpha-D-ribose 1-diphosphate (R00190, EC 2.4.2.7). Catalysed by adenine phosphoribosyltransferase: GXN75_07605.
  Adenine => Hypoxanthine. Adenine + H2O <=> Hypoxanthine + Ammonia (R01244, EC 3.5.4.2). Catalysed by adenine deaminase: GXN75_02545.
  Hypoxanthine => IMP. IMP + Diphosphate <=> Hypoxanthine + 5-Phospho-alpha-D-ribose 1-diphosphate (R01132, EC 2.4.2.8). Catalysed by hypoxanthine phosphoribosyltransferase: hpt (GXN75_00765).
  dGTP => Deoxyguanosine. dGTP + H2O <=> Deoxyguanosine + Triphosphate (R01856, EC 3.1.5.1). Catalysed by dGTPase: dgt (GXN75_07670).
  dGMP => Deoxyguanosine. dGMP + H2O <=> Deoxyguanosine + Orthophosphate (R01968, EC 3.1.3.5, 3.1.3.89). Catalysed by 5'-nucleotidase: GXN75_02720; 5'-deoxynucleotidase: yfbR (GXN75_15320).
  Deoxyguanosine <=> Guanine. Deoxyguanosine + Orthophosphate <=> Guanine + 2-Deoxy-D-ribose 1-phosphate (R01969, EC 2.4.2.1). Catalysed by purine-nucleoside phosphorylase: GXN75_08275, GXN75_08280.
  Guanine => GMP. GMP + Diphosphate <=> Guanine + 5-Phospho-alpha-D-ribose 1-diphosphate (R01229, EC 2.4.2.8). Catalysed by hypoxanthine phosphoribosyltransferase: hpt.
  dGMP <=> dGDP. ATP + dGMP <=> ADP + dGDP (R02090, EC 2.7.4.8). Catalysed by guanylate kinase: gmk.
  Uracil => UMP. UMP + Diphosphate <=> Uracil + 5-Phospho-alpha-D-ribose 1-diphosphate (R00966, EC 2.4.2.9). Catalysed by uracil phosphoribosyltransferase: upp (GXN75_16890); pyrimidine operon attenuation protein / uracil phosphoribosyltransferase: pyrR (GXN75_11005).
  UMP => Uridine. UMP + H2O <=> Uridine + Orthophosphate (R00963, EC 3.1.3.5). Catalysed by 5'-nucleotidase: GXN75_02720.
  Uridine => UMP. ATP + Uridine <=> ADP + UMP (R00964, EC 2.7.1.48). Catalysed by uridine kinase: udk (GXN75_02755).
  Uridine => UMP. GTP + Uridine <=> GDP + UMP (R00968, EC 2.7.1.48). Catalysed by uridine kinase: udk.
  Uridine <=> Uracil. Uridine + Orthophosphate <=> Uracil + alpha-D-Ribose 1-phosphate (R01876, EC 2.4.2.2). Catalysed by pyrimidine-nucleoside phosphorylase: GXN75_08285.
  CMP => Cytidine. CMP + H2O <=> Cytidine + Orthophosphate (R00511, EC 3.1.3.5). Catalysed by 5'-nucleotidase: GXN75_02720.
  Cytidine => CMP. ATP + Cytidine <=> ADP + CMP (R00513, EC 2.7.1.48). Catalysed by uridine kinase: udk.
  CMP <=> CDP. ATP + CMP <=> ADP + CDP (R00512, EC 2.7.4.25). Catalysed by CMP/dCMP kinase: GXN75_08515.
  Cytidine => CMP. GTP + Cytidine <=> GDP + CMP (R00517, EC 2.7.1.48). Catalysed by uridine kinase: udk.
  Cytidine => Uridine. Cytidine + H2O <=> Uridine + Ammonia (R01878, EC 3.5.4.5). Catalysed by cytidine deaminase: GXN75_12325.
  Cytidine <=> Cytosine. Cytidine + Orthophosphate <=> Cytosine + alpha-D-Ribose 1-phosphate (R02296, EC 2.4.2.2). Catalysed by pyrimidine-nucleoside phosphorylase: GXN75_08285.
  dUMP => dUDP. ATP + dUMP <=> ADP + dUDP (R02098, EC 2.7.4.9). Catalysed by dTMP kinase: GXN75_00530.
  dUMP => Deoxyuridine. dUMP + H2O <=> Deoxyuridine + Orthophosphate (R02102, EC 3.1.3.5, 3.1.3.89). Catalysed by 5'-nucleotidase: GXN75_02720; 5'-deoxynucleotidase: yfbR.
  Deoxyuridine => dUMP. ATP + Deoxyuridine <=> ADP + dUMP (R02099, EC 2.7.1.21). Catalysed by thymidine kinase: GXN75_16960.
  dCMP => Deoxycytidine. dCMP + H2O <=> Deoxycytidine + Orthophosphate (R01664, EC 3.1.3.5, 3.1.3.89). Catalysed by 5'-nucleotidase: GXN75_02720; 5'-deoxynucleotidase: yfbR.
  dCMP <=> dCDP. ATP + dCMP <=> ADP + dCDP (R01665, EC 2.7.4.25). Catalysed by CMP/dCMP kinase: GXN75_08515.
  Deoxycytidine => Deoxyuridine. Deoxycytidine + H2O <=> Deoxyuridine + Ammonia (R02485, EC 3.5.4.5). Catalysed by cytidine deaminase: GXN75_12325.
  dCTP => dUTP. dCTP + H2O <=> dUTP + Ammonia (R02325, EC 3.5.4.13). Catalysed by dCTP deaminase: GXN75_12635.
  dTMP => Thymidine. dTMP + H2O <=> Thymidine + Orthophosphate (R01569, EC 3.1.3.5, 3.1.3.89). Catalysed by 5'-nucleotidase: GXN75_02720; 5'-deoxynucleotidase: yfbR.
  Thymidine => dTMP. ATP + Thymidine <=> ADP + dTMP (R01567, EC 2.7.1.21). Catalysed by thymidine kinase: GXN75_16960.
  Thymidine <=> Thymine. Thymidine + Orthophosphate <=> Thymine + 2-Deoxy-D-ribose 1-phosphate (R01570, EC 2.4.2.2). Catalysed by pyrimidine-nucleoside phosphorylase: GXN75_08285.
  dTTP => dTMP. dTTP + H2O <=> dTMP + Diphosphate (R11323, EC 3.6.1.-). Catalysed by nucleoside triphosphate pyrophosphatase: GXN75_07220.
  Adenosine <=> Adenine. Adenosine + Orthophosphate <=> Adenine + alpha-D-Ribose 1-phosphate (R01561, EC 2.4.2.1). Catalysed by purine-nucleoside phosphorylase: GXN75_08275, GXN75_08280; purine-nucleoside/S-methyl-5'-thioadenosine phosphorylase / adenosine deaminase: pgeF.
  Xanthine => Xanthosine 5'-phosphate. Xanthosine 5'-phosphate + Diphosphate <=> Xanthine + 5-Phospho-alpha-D-ribose 1-diphosphate (R02142, EC 2.4.2.8). Catalysed by hypoxanthine phosphoribosyltransferase: hpt.
  Xanthosine 5'-phosphate => Xanthosine. Xanthosine 5'-phosphate + H2O <=> Xanthosine + Orthophosphate (R02719, EC 3.1.3.5). Catalysed by 5'-nucleotidase: GXN75_02720.
  Xanthosine <=> Xanthine. Xanthosine + Orthophosphate <=> Xanthine + alpha-D-Ribose 1-phosphate (R02297, EC 2.4.2.1). Catalysed by purine-nucleoside phosphorylase: GXN75_08275, GXN75_08280.
  UTP => UMP. UTP + H2O <=> UMP + Diphosphate (R00662, EC 3.6.1.-). Catalysed by nucleoside triphosphate pyrophosphatase: GXN75_07220.
  CTP => CMP. CTP + H2O <=> CMP + Diphosphate (R00515, EC 3.6.1.-). Catalysed by nucleoside triphosphate pyrophosphatase: GXN75_07220.
  XTP => Xanthosine 5'-phosphate. XTP + H2O <=> Xanthosine 5'-phosphate + Diphosphate (R02720, EC 3.6.1.66). Catalysed by XTP/dITP diphosphohydrolase: GXN75_07025, GXN75_16290.
  dIDP <=> dITP. ATP + dIDP <=> ADP + dITP (R03530, EC 2.7.4.6). Catalysed by nucleoside-diphosphate kinase: ndk.
  dITP => 2'-Deoxyinosine 5'-phosphate. dITP + H2O <=> 2'-Deoxyinosine 5'-phosphate + Diphosphate (R03531, EC 3.6.1.66). Catalysed by XTP/dITP diphosphohydrolase: GXN75_07025, GXN75_16290.
  2'-Deoxyinosine 5'-phosphate => Deoxyinosine. 2'-Deoxyinosine 5'-phosphate + H2O <=> Deoxyinosine + Orthophosphate (R12958, EC 3.1.3.5, 3.1.3.89). Catalysed by 5'-nucleotidase: GXN75_02720; 5'-deoxynucleotidase: yfbR.
  Deoxyinosine <=> Hypoxanthine. Deoxyinosine + Orthophosphate <=> Hypoxanthine + 2-Deoxy-D-ribose 1-phosphate (R02748, EC 2.4.2.1). Catalysed by purine-nucleoside phosphorylase: GXN75_08275, GXN75_08280.
  IDP <=> ITP. ATP + IDP <=> ADP + ITP (R00722, EC 2.7.4.6). Catalysed by nucleoside-diphosphate kinase: ndk.
  dAMP <=> dADP. ATP + dAMP <=> ADP + dADP (R01547, EC 2.7.4.3). Catalysed by adenylate kinase: GXN75_01400.
  dAMP => Deoxyadenosine. dAMP + H2O <=> Deoxyadenosine + Orthophosphate (R02088, EC 3.1.3.5, 3.1.3.89). Catalysed by 5'-nucleotidase: GXN75_02720; 5'-deoxynucleotidase: yfbR.
  Deoxyadenosine <=> Adenine. Deoxyadenosine + Orthophosphate <=> Adenine + 2-Deoxy-D-ribose 1-phosphate (R02557, EC 2.4.2.1). Catalysed by purine-nucleoside phosphorylase: GXN75_08275, GXN75_08280.

## Modules complete in this genome
  Adenine ribonucleotide biosynthesis, IMP => ADP,ATP (M00049)
  Guanine ribonucleotide biosynthesis, IMP => GDP,GTP (M00050)
  Pyrimidine ribonucleotide biosynthesis, UMP => UDP/UTP,CDP/CTP (M00052)
  Deoxyribonucleotide biosynthesis, ADP/GDP/CDP/UDP => dATP/dGTP/dCTP/dUTP (M00053)
  Pyrimidine deoxyribonucleotide biosynthesis, UDP => dTTP (M00938)
